Reactions with no subsystem in Saccharomyces cerevisiae S288C (part 114 of 154)
Subsystem of pcYeast (hongzhonglu/Unified_Yeast_GEMs_Database), a genome-scale metabolic model of Saccharomyces cerevisiae S288C. It holds 16594 reactions and 677 genes.

13430. biosynthesis of YFR031C-A Peptide (YFR031CA_translation)
   1098 H2O + 588 ATP + 510 GTP + 13 Ala-tRNA(GCC) + 10 Ala-tRNA(GCU) + 18 Arg-tRNA(AGA) + 8 Arg-tRNA(CGU) + 10 Asn-tRNA(AAC) + Asn-tRNA(AAU) + 5 Asp-tRNA(GAC) + 4 Asp-tRNA(GAU) + 8 Gln-tRNA(CAA) + 8 Glu-tRNA(GAA) + 35 Gly-tRNA(GGU) + 8 His-tRNA(CAC) + 2 His-tRNA(CAU) + 8 Ile-tRNA(AUC) + 10 Ile-tRNA(AUU) + Leu-tRNA(CUA) + 2 Leu-tRNA(UUA) + 13 Leu-tRNA(UUG) + Lys-tRNA(AAA) + 18 Lys-tRNA(AAG) + Met1-tRNA(AUG1) + Met2-tRNA(AUG) + 3 Phe-tRNA(UUC) + 2 Phe-tRNA(UUU) + 10 Pro-tRNA(CCA) + Pro-tRNA(CCU) + 5 Ser-tRNA(UCC) + 10 Ser-tRNA(UCU) + 6 Thr-tRNA(ACC) + 4 Thr-tRNA(ACU) + Trp-tRNA(UGG) + 6 Tyr-tRNA(UAC) + Tyr-tRNA(UAU) + 10 Val-tRNA(GUC) + 10 Val-tRNA(GUU) => 1098 H+ + 1098 phosphate + 588 ADP + 510 GDP + tRNA(AAA) + 10 tRNA(AAC) + 18 tRNA(AAG) + tRNA(AAU) + 6 tRNA(ACC) + 4 tRNA(ACU) + 18 tRNA(AGA) + 8 tRNA(AUC) + tRNA(AUG) + tRNA(AUG1) + 10 tRNA(AUU) + 8 tRNA(CAA) + 8 tRNA(CAC) + 2 tRNA(CAU) + 10 tRNA(CCA) + tRNA(CCU) + 8 tRNA(CGU) + tRNA(CUA) + 8 tRNA(GAA) + 5 tRNA(GAC) + 4 tRNA(GAU) + 13 tRNA(GCC) + 10 tRNA(GCU) + 35 tRNA(GGU) + 10 tRNA(GUC) + 10 tRNA(GUU) + 6 tRNA(UAC) + tRNA(UAU) + 5 tRNA(UCC) + 10 tRNA(UCU) + tRNA(UGG) + 2 tRNA(UUA) + 3 tRNA(UUC) + 13 tRNA(UUG) + 2 tRNA(UUU) + YFR031C-A_peptide  (cytoplasm)
   Genes: Ribosome

13431. YFR031C-A folding (YFR031CA_folding_cytoplasm)
   YFR031C-A_peptide => YFR031C-A_folding  (cytoplasm)

13432. biosynthesis L2 from YFR031C-A (YFR031CA_biosynthesis)
   YFR031C-A_folding => L2  (cytoplasm)

13433. YFR031C-A Misfolding (YFR031CA_misfolding_cytoplasm)
   YFR031C-A_folding => YFR031C-A_misfolding  (cytoplasm)

13434. YFR031C-A refolding (YFR031CA_refolding_cytoplasm)
   YFR031C-A_misfolding => YFR031C-A_folding  (cytoplasm)

13435. YFR031C-A Misfolding degradation (YFR031CA_degradation_misfolding_cytoplasm)
   YFR031C-A_misfolding => YFR031C-A_subunit  (cytoplasm)

13436. degradation of YFR031C-A Peptide (YFR031CA_subunit_degradation)
   330 H2O + 330 ATP + YFR031C-A_subunit => 330 H+ + 330 phosphate + 8 L-glutamate + 2 L-methionine + 23 L-alanine + 8 L-glutamine + 330 ADP + 9 L-aspartate + 35 L-glycine + 26 L-arginine + 11 L-asparagine + 15 L-serine + 10 L-histidine + 18 L-isoleucine + 11 L-proline + 10 L-threonine + L-tryptophan + 7 L-tyrosine + 16 L-leucine + 19 L-lysine + 5 L-phenylalanine + 20 L-valine  (cytoplasm)
   Genes: Proteasome

13437. biosynthesis of YIL018W Peptide (YIL018W_translation)
   1072 H2O + 562 ATP + 510 GTP + 10 Ala-tRNA(GCC) + 13 Ala-tRNA(GCU) + 18 Arg-tRNA(AGA) + 8 Arg-tRNA(CGU) + 10 Asn-tRNA(AAC) + Asn-tRNA(AAU) + 6 Asp-tRNA(GAC) + 3 Asp-tRNA(GAU) + 8 Gln-tRNA(CAA) + 8 Glu-tRNA(GAA) + 35 Gly-tRNA(GGU) + 7 His-tRNA(CAC) + 3 His-tRNA(CAU) + 9 Ile-tRNA(AUC) + 9 Ile-tRNA(AUU) + 2 Leu-tRNA(CUA) + 4 Leu-tRNA(UUA) + 10 Leu-tRNA(UUG) + 3 Lys-tRNA(AAA) + 16 Lys-tRNA(AAG) + Met1-tRNA(AUG1) + Met2-tRNA(AUG) + 5 Phe-tRNA(UUC) + 10 Pro-tRNA(CCA) + Pro-tRNA(CCU) + 3 Ser-tRNA(UCC) + 12 Ser-tRNA(UCU) + 7 Thr-tRNA(ACC) + 3 Thr-tRNA(ACU) + Trp-tRNA(UGG) + 6 Tyr-tRNA(UAC) + Tyr-tRNA(UAU) + 8 Val-tRNA(GUC) + 12 Val-tRNA(GUU) => 1072 H+ + 1072 phosphate + 562 ADP + 510 GDP + 3 tRNA(AAA) + 10 tRNA(AAC) + 16 tRNA(AAG) + tRNA(AAU) + 7 tRNA(ACC) + 3 tRNA(ACU) + 18 tRNA(AGA) + 9 tRNA(AUC) + tRNA(AUG) + tRNA(AUG1) + 9 tRNA(AUU) + 8 tRNA(CAA) + 7 tRNA(CAC) + 3 tRNA(CAU) + 10 tRNA(CCA) + tRNA(CCU) + 8 tRNA(CGU) + 2 tRNA(CUA) + 8 tRNA(GAA) + 6 tRNA(GAC) + 3 tRNA(GAU) + 10 tRNA(GCC) + 13 tRNA(GCU) + 35 tRNA(GGU) + 8 tRNA(GUC) + 12 tRNA(GUU) + 6 tRNA(UAC) + tRNA(UAU) + 3 tRNA(UCC) + 12 tRNA(UCU) + tRNA(UGG) + 4 tRNA(UUA) + 5 tRNA(UUC) + 10 tRNA(UUG) + YIL018W_peptide  (cytoplasm)
   Genes: Ribosome

13438. YIL018W folding (YIL018W_folding_cytoplasm)
   YIL018W_peptide => YIL018W_folding  (cytoplasm)

13439. biosynthesis L2 from YIL018W (YIL018W_biosynthesis)
   YIL018W_folding => L2  (cytoplasm)

13440. YIL018W Misfolding (YIL018W_misfolding_cytoplasm)
   YIL018W_folding => YIL018W_misfolding  (cytoplasm)

13441. YIL018W refolding (YIL018W_refolding_cytoplasm)
   YIL018W_misfolding => YIL018W_folding  (cytoplasm)

13442. YIL018W Misfolding degradation (YIL018W_degradation_misfolding_cytoplasm)
   YIL018W_misfolding => YIL018W_subunit  (cytoplasm)

13443. degradation of YIL018W Peptide (YIL018W_subunit_degradation)
   330 H2O + 330 ATP + YIL018W_subunit => 330 H+ + 330 phosphate + 8 L-glutamate + 2 L-methionine + 23 L-alanine + 8 L-glutamine + 330 ADP + 9 L-aspartate + 35 L-glycine + 26 L-arginine + 11 L-asparagine + 15 L-serine + 10 L-histidine + 18 L-isoleucine + 11 L-proline + 10 L-threonine + L-tryptophan + 7 L-tyrosine + 16 L-leucine + 19 L-lysine + 5 L-phenylalanine + 20 L-valine  (cytoplasm)
   Genes: Proteasome

13444. biosynthesis of YOR063W Peptide (YOR063W_translation)
   1578 H2O + 802 ATP + 776 GTP + Ala-tRNA(GCA) + 4 Ala-tRNA(GCC) + 28 Ala-tRNA(GCU) + 30 Arg-tRNA(AGA) + 3 Arg-tRNA(CGU) + 8 Asn-tRNA(AAC) + 11 Asp-tRNA(GAC) + 5 Asp-tRNA(GAU) + 7 Gln-tRNA(CAA) + 20 Glu-tRNA(GAA) + 31 Gly-tRNA(GGU) + 10 His-tRNA(CAC) + 7 His-tRNA(CAU) + 7 Ile-tRNA(AUC) + 11 Ile-tRNA(AUU) + 2 Leu-tRNA(CUA) + Leu-tRNA(UUA) + 18 Leu-tRNA(UUG) + 3 Lys-tRNA(AAA) + 40 Lys-tRNA(AAG) + Met1-tRNA(AUG1) + 6 Met2-tRNA(AUG) + 13 Phe-tRNA(UUC) + 2 Phe-tRNA(UUU) + 14 Pro-tRNA(CCA) + 3 Ser-tRNA(AGC) + 7 Ser-tRNA(UCC) + 10 Ser-tRNA(UCU) + 15 Thr-tRNA(ACC) + 12 Thr-tRNA(ACU) + 7 Trp-tRNA(UGG) + 12 Tyr-tRNA(UAC) + 16 Val-tRNA(GUC) + 19 Val-tRNA(GUU) + 2 Cys-tRNA(UGU) + Ser-tRNA(AGU) => 1578 H+ + 1578 phosphate + 802 ADP + 776 GDP + 3 tRNA(AAA) + 8 tRNA(AAC) + 40 tRNA(AAG) + 15 tRNA(ACC) + 12 tRNA(ACU) + 30 tRNA(AGA) + 3 tRNA(AGC) + 7 tRNA(AUC) + 6 tRNA(AUG) + tRNA(AUG1) + 11 tRNA(AUU) + 7 tRNA(CAA) + 10 tRNA(CAC) + 7 tRNA(CAU) + 14 tRNA(CCA) + 3 tRNA(CGU) + 2 tRNA(CUA) + 20 tRNA(GAA) + 11 tRNA(GAC) + 5 tRNA(GAU) + tRNA(GCA) + 4 tRNA(GCC) + 28 tRNA(GCU) + 31 tRNA(GGU) + 16 tRNA(GUC) + 19 tRNA(GUU) + 12 tRNA(UAC) + 7 tRNA(UCC) + 10 tRNA(UCU) + 7 tRNA(UGG) + tRNA(UUA) + 13 tRNA(UUC) + 18 tRNA(UUG) + 2 tRNA(UUU) + tRNA(AGU) + 2 tRNA(UGU) + YOR063W_peptide  (cytoplasm)
   Genes: Ribosome

13445. YOR063W folding (YOR063W_folding_cytoplasm)
   YOR063W_peptide => YOR063W_folding  (cytoplasm)

13446. biosynthesis L3 from YOR063W (YOR063W_biosynthesis)
   YOR063W_folding => L3  (cytoplasm)

13447. YOR063W Misfolding (YOR063W_misfolding_cytoplasm)
   YOR063W_folding => YOR063W_misfolding  (cytoplasm)

13448. YOR063W refolding (YOR063W_refolding_cytoplasm)
   YOR063W_misfolding => YOR063W_folding  (cytoplasm)

13449. YOR063W Misfolding degradation (YOR063W_degradation_misfolding_cytoplasm)
   YOR063W_misfolding => YOR063W_subunit  (cytoplasm)

13450. degradation of YOR063W Peptide (YOR063W_subunit_degradation)
   503 H2O + 503 ATP + YOR063W_subunit => 503 H+ + 503 phosphate + 20 L-glutamate + 7 L-methionine + 33 L-alanine + 7 L-glutamine + 503 ADP + 16 L-aspartate + 31 L-glycine + 33 L-arginine + 8 L-asparagine + 21 L-serine + 2 L-cysteine + 17 L-histidine + 18 L-isoleucine + 14 L-proline + 27 L-threonine + 7 L-tryptophan + 12 L-tyrosine + 21 L-leucine + 43 L-lysine + 15 L-phenylalanine + 35 L-valine  (cytoplasm)
   Genes: Proteasome

13451. biosynthesis of YBR031W Peptide (YBR031W_translation)
   1470 H2O + 744 ATP + 726 GTP + 12 Ala-tRNA(GCC) + 33 Ala-tRNA(GCU) + 17 Arg-tRNA(AGA) + 8 Arg-tRNA(CGU) + 15 Asn-tRNA(AAC) + Asn-tRNA(AAU) + 5 Asp-tRNA(GAC) + 2 Asp-tRNA(GAU) + 12 Gln-tRNA(CAA) + 16 Glu-tRNA(GAA) + 2 Gly-tRNA(GGC) + 26 Gly-tRNA(GGU) + 9 His-tRNA(CAC) + His-tRNA(CAU) + 9 Ile-tRNA(AUC) + 6 Ile-tRNA(AUU) + Leu-tRNA(CUA) + Leu-tRNA(UUA) + 26 Leu-tRNA(UUG) + 2 Lys-tRNA(AAA) + 30 Lys-tRNA(AAG) + Met1-tRNA(AUG1) + 2 Met2-tRNA(AUG) + 6 Phe-tRNA(UUC) + 2 Phe-tRNA(UUU) + 15 Pro-tRNA(CCA) + 2 Pro-tRNA(CCU) + 15 Ser-tRNA(UCC) + 10 Ser-tRNA(UCU) + 12 Thr-tRNA(ACC) + 16 Thr-tRNA(ACU) + 6 Trp-tRNA(UGG) + 6 Tyr-tRNA(UAC) + 14 Val-tRNA(GUC) + Val-tRNA(GUG) + 19 Val-tRNA(GUU) + Cys-tRNA(UGU) => 1470 H+ + 1470 phosphate + 744 ADP + 726 GDP + 2 tRNA(AAA) + 15 tRNA(AAC) + 30 tRNA(AAG) + tRNA(AAU) + 12 tRNA(ACC) + 16 tRNA(ACU) + 17 tRNA(AGA) + 9 tRNA(AUC) + 2 tRNA(AUG) + tRNA(AUG1) + 6 tRNA(AUU) + 12 tRNA(CAA) + 9 tRNA(CAC) + tRNA(CAU) + 15 tRNA(CCA) + 2 tRNA(CCU) + 8 tRNA(CGU) + tRNA(CUA) + 16 tRNA(GAA) + 5 tRNA(GAC) + 2 tRNA(GAU) + 12 tRNA(GCC) + 33 tRNA(GCU) + 2 tRNA(GGC) + 26 tRNA(GGU) + 14 tRNA(GUC) + tRNA(GUG) + 19 tRNA(GUU) + 6 tRNA(UAC) + 15 tRNA(UCC) + 10 tRNA(UCU) + 6 tRNA(UGG) + tRNA(UUA) + 6 tRNA(UUC) + 26 tRNA(UUG) + 2 tRNA(UUU) + tRNA(UGU) + YBR031W_peptide  (cytoplasm)
   Genes: Ribosome

13452. YBR031W folding (YBR031W_folding_cytoplasm)
   YBR031W_peptide => YBR031W_folding  (cytoplasm)

13453. biosynthesis L4 from YBR031W (YBR031W_biosynthesis)
   YBR031W_folding => L4  (cytoplasm)

13454. YBR031W Misfolding (YBR031W_misfolding_cytoplasm)
   YBR031W_folding => YBR031W_misfolding  (cytoplasm)

13455. YBR031W refolding (YBR031W_refolding_cytoplasm)
   YBR031W_misfolding => YBR031W_folding  (cytoplasm)

13456. YBR031W Misfolding degradation (YBR031W_degradation_misfolding_cytoplasm)
   YBR031W_misfolding => YBR031W_subunit  (cytoplasm)

13457. degradation of YBR031W Peptide (YBR031W_subunit_degradation)
   470 H2O + 470 ATP + YBR031W_subunit => 470 H+ + 470 phosphate + 16 L-glutamate + 3 L-methionine + 45 L-alanine + 12 L-glutamine + 470 ADP + 7 L-aspartate + 28 L-glycine + 25 L-arginine + 16 L-asparagine + 25 L-serine + L-cysteine + 10 L-histidine + 15 L-isoleucine + 17 L-proline + 28 L-threonine + 6 L-tryptophan + 6 L-tyrosine + 28 L-leucine + 32 L-lysine + 8 L-phenylalanine + 34 L-valine  (cytoplasm)
   Genes: Proteasome

13458. biosynthesis of YDR012W Peptide (YDR012W_translation)
   1491 H2O + 765 ATP + 726 GTP + 12 Ala-tRNA(GCC) + 34 Ala-tRNA(GCU) + 17 Arg-tRNA(AGA) + 8 Arg-tRNA(CGU) + 15 Asn-tRNA(AAC) + Asn-tRNA(AAU) + 6 Asp-tRNA(GAC) + Asp-tRNA(GAU) + 12 Gln-tRNA(CAA) + 16 Glu-tRNA(GAA) + Gly-tRNA(GGC) + 27 Gly-tRNA(GGU) + 9 His-tRNA(CAC) + His-tRNA(CAU) + 9 Ile-tRNA(AUC) + 6 Ile-tRNA(AUU) + Leu-tRNA(CUA) + Leu-tRNA(UUA) + 26 Leu-tRNA(UUG) + Lys-tRNA(AAA) + 31 Lys-tRNA(AAG) + Met1-tRNA(AUG1) + 2 Met2-tRNA(AUG) + 6 Phe-tRNA(UUC) + 2 Phe-tRNA(UUU) + 14 Pro-tRNA(CCA) + 3 Pro-tRNA(CCU) + 14 Ser-tRNA(UCC) + 11 Ser-tRNA(UCU) + 12 Thr-tRNA(ACC) + 15 Thr-tRNA(ACU) + 6 Trp-tRNA(UGG) + 6 Tyr-tRNA(UAC) + 13 Val-tRNA(GUC) + Val-tRNA(GUG) + 20 Val-tRNA(GUU) + Cys-tRNA(UGU) => 1491 H+ + 1491 phosphate + 765 ADP + 726 GDP + tRNA(AAA) + 15 tRNA(AAC) + 31 tRNA(AAG) + tRNA(AAU) + 12 tRNA(ACC) + 15 tRNA(ACU) + 17 tRNA(AGA) + 9 tRNA(AUC) + 2 tRNA(AUG) + tRNA(AUG1) + 6 tRNA(AUU) + 12 tRNA(CAA) + 9 tRNA(CAC) + tRNA(CAU) + 14 tRNA(CCA) + 3 tRNA(CCU) + 8 tRNA(CGU) + tRNA(CUA) + 16 tRNA(GAA) + 6 tRNA(GAC) + tRNA(GAU) + 12 tRNA(GCC) + 34 tRNA(GCU) + tRNA(GGC) + 27 tRNA(GGU) + 13 tRNA(GUC) + tRNA(GUG) + 20 tRNA(GUU) + 6 tRNA(UAC) + 14 tRNA(UCC) + 11 tRNA(UCU) + 6 tRNA(UGG) + tRNA(UUA) + 6 tRNA(UUC) + 26 tRNA(UUG) + 2 tRNA(UUU) + tRNA(UGU) + YDR012W_peptide  (cytoplasm)
   Genes: Ribosome

13459. YDR012W folding (YDR012W_folding_cytoplasm)
   YDR012W_peptide => YDR012W_folding  (cytoplasm)

13460. biosynthesis L4 from YDR012W (YDR012W_biosynthesis)
   YDR012W_folding => L4  (cytoplasm)

13461. YDR012W Misfolding (YDR012W_misfolding_cytoplasm)
   YDR012W_folding => YDR012W_misfolding  (cytoplasm)

13462. YDR012W refolding (YDR012W_refolding_cytoplasm)
   YDR012W_misfolding => YDR012W_folding  (cytoplasm)

13463. YDR012W Misfolding degradation (YDR012W_degradation_misfolding_cytoplasm)
   YDR012W_misfolding => YDR012W_subunit  (cytoplasm)

13464. degradation of YDR012W Peptide (YDR012W_subunit_degradation)
   470 H2O + 470 ATP + YDR012W_subunit => 470 H+ + 470 phosphate + 16 L-glutamate + 3 L-methionine + 46 L-alanine + 12 L-glutamine + 470 ADP + 7 L-aspartate + 28 L-glycine + 25 L-arginine + 16 L-asparagine + 25 L-serine + L-cysteine + 10 L-histidine + 15 L-isoleucine + 17 L-proline + 27 L-threonine + 6 L-tryptophan + 6 L-tyrosine + 28 L-leucine + 32 L-lysine + 8 L-phenylalanine + 34 L-valine  (cytoplasm)
   Genes: Proteasome

13465. biosynthesis of YPL131W Peptide (YPL131W_translation)
   1214 H2O + 618 ATP + 596 GTP + 5 Ala-tRNA(GCC) + 27 Ala-tRNA(GCU) + 19 Arg-tRNA(AGA) + 3 Arg-tRNA(CGU) + 4 Asn-tRNA(AAC) + 11 Asp-tRNA(GAC) + 8 Asp-tRNA(GAU) + 12 Gln-tRNA(CAA) + 27 Glu-tRNA(GAA) + Gly-tRNA(GGC) + 19 Gly-tRNA(GGU) + 6 His-tRNA(CAC) + 10 Ile-tRNA(AUC) + 4 Ile-tRNA(AUU) + 2 Leu-tRNA(CUA) + 4 Leu-tRNA(UUA) + 17 Leu-tRNA(UUG) + 3 Lys-tRNA(AAA) + 19 Lys-tRNA(AAG) + Met1-tRNA(AUG1) + Met2-tRNA(AUG) + 13 Phe-tRNA(UUC) + Phe-tRNA(UUU) + 8 Pro-tRNA(CCA) + 2 Pro-tRNA(CCU) + 7 Ser-tRNA(UCC) + 9 Ser-tRNA(UCU) + 11 Thr-tRNA(ACC) + 10 Thr-tRNA(ACU) + 2 Trp-tRNA(UGG) + 17 Tyr-tRNA(UAC) + 4 Val-tRNA(GUC) + 9 Val-tRNA(GUU) + Cys-tRNA(UGU) => 1214 H+ + 1214 phosphate + 618 ADP + 596 GDP + 3 tRNA(AAA) + 4 tRNA(AAC) + 19 tRNA(AAG) + 11 tRNA(ACC) + 10 tRNA(ACU) + 19 tRNA(AGA) + 10 tRNA(AUC) + tRNA(AUG) + tRNA(AUG1) + 4 tRNA(AUU) + 12 tRNA(CAA) + 6 tRNA(CAC) + 8 tRNA(CCA) + 2 tRNA(CCU) + 3 tRNA(CGU) + 2 tRNA(CUA) + 27 tRNA(GAA) + 11 tRNA(GAC) + 8 tRNA(GAU) + 5 tRNA(GCC) + 27 tRNA(GCU) + tRNA(GGC) + 19 tRNA(GGU) + 4 tRNA(GUC) + 9 tRNA(GUU) + 17 tRNA(UAC) + 7 tRNA(UCC) + 9 tRNA(UCU) + 2 tRNA(UGG) + 4 tRNA(UUA) + 13 tRNA(UUC) + 17 tRNA(UUG) + tRNA(UUU) + tRNA(UGU) + YPL131W_peptide  (cytoplasm)
   Genes: Ribosome

13466. YPL131W folding (YPL131W_folding_cytoplasm)
   YPL131W_peptide => YPL131W_folding  (cytoplasm)

13467. biosynthesis L5 from YPL131W (YPL131W_biosynthesis)
   YPL131W_folding => L5  (cytoplasm)

13468. YPL131W Misfolding (YPL131W_misfolding_cytoplasm)
   YPL131W_folding => YPL131W_misfolding  (cytoplasm)

13469. YPL131W refolding (YPL131W_refolding_cytoplasm)
   YPL131W_misfolding => YPL131W_folding  (cytoplasm)

13470. YPL131W Misfolding degradation (YPL131W_degradation_misfolding_cytoplasm)
   YPL131W_misfolding => YPL131W_subunit  (cytoplasm)

13471. degradation of YPL131W Peptide (YPL131W_subunit_degradation)
   386 H2O + 386 ATP + YPL131W_subunit => 386 H+ + 386 phosphate + 27 L-glutamate + 2 L-methionine + 32 L-alanine + 12 L-glutamine + 386 ADP + 19 L-aspartate + 20 L-glycine + 22 L-arginine + 4 L-asparagine + 16 L-serine + L-cysteine + 6 L-histidine + 14 L-isoleucine + 10 L-proline + 21 L-threonine + 2 L-tryptophan + 17 L-tyrosine + 23 L-leucine + 22 L-lysine + 14 L-phenylalanine + 13 L-valine  (cytoplasm)
   Genes: Proteasome

13472. biosynthesis of YML073C Peptide (YML073C_translation)
   754 H2O + 400 ATP + 354 GTP + 2 Ala-tRNA(GCC) + 14 Ala-tRNA(GCU) + 5 Arg-tRNA(AGA) + 4 Arg-tRNA(CGU) + 5 Asn-tRNA(AAC) + 3 Asn-tRNA(AAU) + 5 Asp-tRNA(GAC) + 6 Gln-tRNA(CAA) + 13 Glu-tRNA(GAA) + 7 Gly-tRNA(GGU) + His-tRNA(CAC) + His-tRNA(CAU) + 3 Ile-tRNA(AUC) + 3 Ile-tRNA(AUU) + 4 Leu-tRNA(CUA) + 2 Leu-tRNA(UUA) + 13 Leu-tRNA(UUG) + 4 Lys-tRNA(AAA) + 23 Lys-tRNA(AAG) + Met1-tRNA(AUG1) + Met2-tRNA(AUG) + 5 Phe-tRNA(UUC) + 2 Phe-tRNA(UUU) + 8 Pro-tRNA(CCA) + Pro-tRNA(CCU) + Ser-tRNA(UCC) + 7 Ser-tRNA(UCU) + 3 Thr-tRNA(ACC) + 4 Thr-tRNA(ACU) + Trp-tRNA(UGG) + 4 Tyr-tRNA(UAC) + Tyr-tRNA(UAU) + 9 Val-tRNA(GUC) + 8 Val-tRNA(GUU) + Arg-tRNA(CGC) + Ser-tRNA(AGU) => 754 H+ + 754 phosphate + 400 ADP + 354 GDP + 4 tRNA(AAA) + 5 tRNA(AAC) + 23 tRNA(AAG) + 3 tRNA(AAU) + 3 tRNA(ACC) + 4 tRNA(ACU) + 5 tRNA(AGA) + 3 tRNA(AUC) + tRNA(AUG) + tRNA(AUG1) + 3 tRNA(AUU) + 6 tRNA(CAA) + tRNA(CAC) + tRNA(CAU) + 8 tRNA(CCA) + tRNA(CCU) + 4 tRNA(CGU) + 4 tRNA(CUA) + 13 tRNA(GAA) + 5 tRNA(GAC) + 2 tRNA(GCC) + 14 tRNA(GCU) + 7 tRNA(GGU) + 9 tRNA(GUC) + 8 tRNA(GUU) + 4 tRNA(UAC) + tRNA(UAU) + tRNA(UCC) + 7 tRNA(UCU) + tRNA(UGG) + 2 tRNA(UUA) + 5 tRNA(UUC) + 13 tRNA(UUG) + 2 tRNA(UUU) + tRNA(AGU) + tRNA(CGC) + YML073C_peptide  (cytoplasm)
   Genes: Ribosome

13473. YML073C folding (YML073C_folding_cytoplasm)
   YML073C_peptide => YML073C_folding  (cytoplasm)

13474. biosynthesis L6 from YML073C (YML073C_biosynthesis)
   YML073C_folding => L6  (cytoplasm)

13475. YML073C Misfolding (YML073C_misfolding_cytoplasm)
   YML073C_folding => YML073C_misfolding  (cytoplasm)

13476. YML073C refolding (YML073C_refolding_cytoplasm)
   YML073C_misfolding => YML073C_folding  (cytoplasm)

13477. YML073C Misfolding degradation (YML073C_degradation_misfolding_cytoplasm)
   YML073C_misfolding => YML073C_subunit  (cytoplasm)

13478. degradation of YML073C Peptide (YML073C_subunit_degradation)
   228 H2O + 228 ATP + YML073C_subunit => 228 H+ + 228 phosphate + 13 L-glutamate + 2 L-methionine + 16 L-alanine + 6 L-glutamine + 228 ADP + 5 L-aspartate + 7 L-glycine + 10 L-arginine + 8 L-asparagine + 9 L-serine + 2 L-histidine + 6 L-isoleucine + 9 L-proline + 7 L-threonine + L-tryptophan + 5 L-tyrosine + 19 L-leucine + 27 L-lysine + 7 L-phenylalanine + 17 L-valine  (cytoplasm)
   Genes: Proteasome

13479. biosynthesis of YLR448W Peptide (YLR448W_translation)
   779 H2O + 425 ATP + 354 GTP + 5 Ala-tRNA(GCC) + 9 Ala-tRNA(GCU) + 5 Arg-tRNA(AGA) + 4 Arg-tRNA(CGU) + 6 Asn-tRNA(AAC) + Asn-tRNA(AAU) + 4 Asp-tRNA(GAC) + Asp-tRNA(GAU) + 7 Gln-tRNA(CAA) + 13 Glu-tRNA(GAA) + 2 Gly-tRNA(GGC) + 5 Gly-tRNA(GGU) + His-tRNA(CAC) + His-tRNA(CAU) + 3 Ile-tRNA(AUC) + Ile-tRNA(AUU) + 5 Leu-tRNA(CUA) + 15 Leu-tRNA(UUG) + 6 Lys-tRNA(AAA) + 20 Lys-tRNA(AAG) + Met1-tRNA(AUG1) + 6 Phe-tRNA(UUC) + Phe-tRNA(UUU) + 9 Pro-tRNA(CCA) + Pro-tRNA(CCU) + 3 Ser-tRNA(UCC) + 4 Ser-tRNA(UCU) + 5 Thr-tRNA(ACC) + 6 Thr-tRNA(ACU) + Trp-tRNA(UGG) + 2 Tyr-tRNA(UAC) + 3 Tyr-tRNA(UAU) + 7 Val-tRNA(GUC) + Val-tRNA(GUG) + 11 Val-tRNA(GUU) + Arg-tRNA(CGC) => 779 H+ + 779 phosphate + 425 ADP + 354 GDP + 6 tRNA(AAA) + 6 tRNA(AAC) + 20 tRNA(AAG) + tRNA(AAU) + 5 tRNA(ACC) + 6 tRNA(ACU) + 5 tRNA(AGA) + 3 tRNA(AUC) + tRNA(AUG1) + tRNA(AUU) + 7 tRNA(CAA) + tRNA(CAC) + tRNA(CAU) + 9 tRNA(CCA) + tRNA(CCU) + 4 tRNA(CGU) + 5 tRNA(CUA) + 13 tRNA(GAA) + 4 tRNA(GAC) + tRNA(GAU) + 5 tRNA(GCC) + 9 tRNA(GCU) + 2 tRNA(GGC) + 5 tRNA(GGU) + 7 tRNA(GUC) + tRNA(GUG) + 11 tRNA(GUU) + 2 tRNA(UAC) + 3 tRNA(UAU) + 3 tRNA(UCC) + 4 tRNA(UCU) + tRNA(UGG) + 6 tRNA(UUC) + 15 tRNA(UUG) + tRNA(UUU) + tRNA(CGC) + YLR448W_peptide  (cytoplasm)
   Genes: Ribosome

13480. YLR448W folding (YLR448W_folding_cytoplasm)
   YLR448W_peptide => YLR448W_folding  (cytoplasm)

13481. biosynthesis L6 from YLR448W (YLR448W_biosynthesis)
   YLR448W_folding => L6  (cytoplasm)

13482. YLR448W Misfolding (YLR448W_misfolding_cytoplasm)
   YLR448W_folding => YLR448W_misfolding  (cytoplasm)

13483. YLR448W refolding (YLR448W_refolding_cytoplasm)
   YLR448W_misfolding => YLR448W_folding  (cytoplasm)

13484. YLR448W Misfolding degradation (YLR448W_degradation_misfolding_cytoplasm)
   YLR448W_misfolding => YLR448W_subunit  (cytoplasm)

13485. degradation of YLR448W Peptide (YLR448W_subunit_degradation)
   228 H2O + 228 ATP + YLR448W_subunit => 228 H+ + 228 phosphate + 13 L-glutamate + L-methionine + 14 L-alanine + 7 L-glutamine + 228 ADP + 5 L-aspartate + 7 L-glycine + 10 L-arginine + 7 L-asparagine + 7 L-serine + 2 L-histidine + 4 L-isoleucine + 10 L-proline + 11 L-threonine + L-tryptophan + 5 L-tyrosine + 20 L-leucine + 26 L-lysine + 7 L-phenylalanine + 19 L-valine  (cytoplasm)
   Genes: Proteasome

13486. biosynthesis of YGL076C Peptide (YGL076C_translation)
   1180 H2O + 690 ATP + 490 GTP + 5 Ala-tRNA(GCC) + 19 Ala-tRNA(GCU) + 12 Arg-tRNA(AGA) + 3 Arg-tRNA(CGU) + 13 Asn-tRNA(AAC) + Asn-tRNA(AAU) + 2 Asp-tRNA(GAC) + 2 Asp-tRNA(GAU) + 11 Gln-tRNA(CAA) + Gln-tRNA(CAG) + 16 Glu-tRNA(GAA) + 15 Gly-tRNA(GGU) + 4 His-tRNA(CAC) + 13 Ile-tRNA(AUC) + 8 Ile-tRNA(AUU) + 3 Leu-tRNA(CUA) + 17 Leu-tRNA(UUG) + 3 Lys-tRNA(AAA) + 26 Lys-tRNA(AAG) + Met1-tRNA(AUG1) + Met2-tRNA(AUG) + 8 Phe-tRNA(UUC) + 2 Phe-tRNA(UUU) + 10 Pro-tRNA(CCA) + Pro-tRNA(CCU) + 5 Ser-tRNA(UCC) + Ser-tRNA(UCG) + 6 Ser-tRNA(UCU) + 2 Thr-tRNA(ACA) + 2 Thr-tRNA(ACC) + 5 Thr-tRNA(ACU) + 2 Trp-tRNA(UGG) + 9 Tyr-tRNA(UAC) + Tyr-tRNA(UAU) + 7 Val-tRNA(GUC) + 7 Val-tRNA(GUU) => 1180 H+ + 1180 phosphate + 690 ADP + 490 GDP + 3 tRNA(AAA) + 13 tRNA(AAC) + 26 tRNA(AAG) + tRNA(AAU) + 2 tRNA(ACA) + 2 tRNA(ACC) + 5 tRNA(ACU) + 12 tRNA(AGA) + 13 tRNA(AUC) + tRNA(AUG) + tRNA(AUG1) + 8 tRNA(AUU) + 11 tRNA(CAA) + 4 tRNA(CAC) + tRNA(CAG) + 10 tRNA(CCA) + tRNA(CCU) + 3 tRNA(CGU) + 3 tRNA(CUA) + 16 tRNA(GAA) + 2 tRNA(GAC) + 2 tRNA(GAU) + 5 tRNA(GCC) + 19 tRNA(GCU) + 15 tRNA(GGU) + 7 tRNA(GUC) + 7 tRNA(GUU) + 9 tRNA(UAC) + tRNA(UAU) + 5 tRNA(UCC) + tRNA(UCG) + 6 tRNA(UCU) + 2 tRNA(UGG) + 8 tRNA(UUC) + 17 tRNA(UUG) + 2 tRNA(UUU) + YGL076C_peptide  (cytoplasm)
   Genes: Ribosome

13487. YGL076C folding (YGL076C_folding_cytoplasm)
   YGL076C_peptide => YGL076C_folding  (cytoplasm)

13488. biosynthesis L7 from YGL076C (YGL076C_biosynthesis)
   YGL076C_folding => L7  (cytoplasm)

13489. YGL076C Misfolding (YGL076C_misfolding_cytoplasm)
   YGL076C_folding => YGL076C_misfolding  (cytoplasm)

13490. YGL076C refolding (YGL076C_refolding_cytoplasm)
   YGL076C_misfolding => YGL076C_folding  (cytoplasm)

13491. YGL076C Misfolding degradation (YGL076C_degradation_misfolding_cytoplasm)
   YGL076C_misfolding => YGL076C_subunit  (cytoplasm)

13492. degradation of YGL076C Peptide (YGL076C_subunit_degradation)
   317 H2O + 317 ATP + YGL076C_subunit => 317 H+ + 317 phosphate + 16 L-glutamate + 2 L-methionine + 24 L-alanine + 12 L-glutamine + 317 ADP + 4 L-aspartate + 15 L-glycine + 15 L-arginine + 14 L-asparagine + 12 L-serine + 4 L-histidine + 21 L-isoleucine + 11 L-proline + 9 L-threonine + 2 L-tryptophan + 10 L-tyrosine + 20 L-leucine + 29 L-lysine + 10 L-phenylalanine + 14 L-valine  (cytoplasm)
   Genes: Proteasome

13493. biosynthesis of YPL198W Peptide (YPL198W_translation)
   1046 H2O + 556 ATP + 490 GTP + 2 Ala-tRNA(GCA) + 5 Ala-tRNA(GCC) + 16 Ala-tRNA(GCU) + 12 Arg-tRNA(AGA) + 3 Arg-tRNA(CGU) + 12 Asn-tRNA(AAC) + 2 Asn-tRNA(AAU) + 2 Asp-tRNA(GAC) + 2 Asp-tRNA(GAU) + 12 Gln-tRNA(CAA) + 15 Glu-tRNA(GAA) + Glu-tRNA(GAG) + 15 Gly-tRNA(GGU) + 3 His-tRNA(CAC) + His-tRNA(CAU) + 12 Ile-tRNA(AUC) + 10 Ile-tRNA(AUU) + 3 Leu-tRNA(CUA) + 17 Leu-tRNA(UUG) + 6 Lys-tRNA(AAA) + 23 Lys-tRNA(AAG) + Met1-tRNA(AUG1) + Met2-tRNA(AUG) + 9 Phe-tRNA(UUC) + Phe-tRNA(UUU) + 9 Pro-tRNA(CCA) + 2 Pro-tRNA(CCU) + 6 Ser-tRNA(UCC) + 5 Ser-tRNA(UCU) + 2 Thr-tRNA(ACA) + Thr-tRNA(ACC) + 8 Thr-tRNA(ACU) + 2 Trp-tRNA(UGG) + 9 Tyr-tRNA(UAC) + Tyr-tRNA(UAU) + 6 Val-tRNA(GUC) + 7 Val-tRNA(GUU) => 1046 H+ + 1046 phosphate + 556 ADP + 490 GDP + 6 tRNA(AAA) + 12 tRNA(AAC) + 23 tRNA(AAG) + 2 tRNA(AAU) + 2 tRNA(ACA) + tRNA(ACC) + 8 tRNA(ACU) + 12 tRNA(AGA) + 12 tRNA(AUC) + tRNA(AUG) + tRNA(AUG1) + 10 tRNA(AUU) + 12 tRNA(CAA) + 3 tRNA(CAC) + tRNA(CAU) + 9 tRNA(CCA) + 2 tRNA(CCU) + 3 tRNA(CGU) + 3 tRNA(CUA) + 15 tRNA(GAA) + 2 tRNA(GAC) + tRNA(GAG) + 2 tRNA(GAU) + 2 tRNA(GCA) + 5 tRNA(GCC) + 16 tRNA(GCU) + 15 tRNA(GGU) + 6 tRNA(GUC) + 7 tRNA(GUU) + 9 tRNA(UAC) + tRNA(UAU) + 6 tRNA(UCC) + 5 tRNA(UCU) + 2 tRNA(UGG) + 9 tRNA(UUC) + 17 tRNA(UUG) + tRNA(UUU) + YPL198W_peptide  (cytoplasm)
   Genes: Ribosome

13494. YPL198W folding (YPL198W_folding_cytoplasm)
   YPL198W_peptide => YPL198W_folding  (cytoplasm)

13495. biosynthesis L7 from YPL198W (YPL198W_biosynthesis)
   YPL198W_folding => L7  (cytoplasm)

13496. YPL198W Misfolding (YPL198W_misfolding_cytoplasm)
   YPL198W_folding => YPL198W_misfolding  (cytoplasm)

13497. YPL198W refolding (YPL198W_refolding_cytoplasm)
   YPL198W_misfolding => YPL198W_folding  (cytoplasm)

13498. YPL198W Misfolding degradation (YPL198W_degradation_misfolding_cytoplasm)
   YPL198W_misfolding => YPL198W_subunit  (cytoplasm)

13499. degradation of YPL198W Peptide (YPL198W_subunit_degradation)
   317 H2O + 317 ATP + YPL198W_subunit => 317 H+ + 317 phosphate + 16 L-glutamate + 2 L-methionine + 23 L-alanine + 12 L-glutamine + 317 ADP + 4 L-aspartate + 15 L-glycine + 15 L-arginine + 14 L-asparagine + 11 L-serine + 4 L-histidine + 22 L-isoleucine + 11 L-proline + 11 L-threonine + 2 L-tryptophan + 10 L-tyrosine + 20 L-leucine + 29 L-lysine + 10 L-phenylalanine + 13 L-valine  (cytoplasm)
   Genes: Proteasome

13500. biosynthesis of YHL033C Peptide (YHL033C_translation)
   1051 H2O + 537 ATP + 514 GTP + 9 Ala-tRNA(GCC) + 26 Ala-tRNA(GCU) + 12 Arg-tRNA(AGA) + 13 Asn-tRNA(AAC) + 7 Asp-tRNA(GAC) + 3 Asp-tRNA(GAU) + 9 Gln-tRNA(CAA) + 13 Glu-tRNA(GAA) + 13 Gly-tRNA(GGU) + 3 His-tRNA(CAC) + 4 Ile-tRNA(AUC) + 6 Ile-tRNA(AUU) + Leu-tRNA(CUU) + 19 Leu-tRNA(UUG) + 4 Lys-tRNA(AAA) + 32 Lys-tRNA(AAG) + Met1-tRNA(AUG1) + 2 Met2-tRNA(AUG) + 6 Phe-tRNA(UUC) + Phe-tRNA(UUU) + 14 Pro-tRNA(CCA) + Pro-tRNA(CCU) + Ser-tRNA(UCA) + 5 Ser-tRNA(UCC) + 5 Ser-tRNA(UCU) + 7 Thr-tRNA(ACC) + 7 Thr-tRNA(ACU) + 2 Trp-tRNA(UGG) + 8 Tyr-tRNA(UAC) + 10 Val-tRNA(GUC) + Val-tRNA(GUG) + 10 Val-tRNA(GUU) + Cys-tRNA(UGU) => 1051 H+ + 1051 phosphate + 537 ADP + 514 GDP + 4 tRNA(AAA) + 13 tRNA(AAC) + 32 tRNA(AAG) + 7 tRNA(ACC) + 7 tRNA(ACU) + 12 tRNA(AGA) + 4 tRNA(AUC) + 2 tRNA(AUG) + tRNA(AUG1) + 6 tRNA(AUU) + 9 tRNA(CAA) + 3 tRNA(CAC) + 14 tRNA(CCA) + tRNA(CCU) + tRNA(CUU) + 13 tRNA(GAA) + 7 tRNA(GAC) + 3 tRNA(GAU) + 9 tRNA(GCC) + 26 tRNA(GCU) + 13 tRNA(GGU) + 10 tRNA(GUC) + tRNA(GUG) + 10 tRNA(GUU) + 8 tRNA(UAC) + tRNA(UCA) + 5 tRNA(UCC) + 5 tRNA(UCU) + 2 tRNA(UGG) + 6 tRNA(UUC) + 19 tRNA(UUG) + tRNA(UUU) + tRNA(UGU) + YHL033C_peptide  (cytoplasm)
   Genes: Ribosome

13501. YHL033C folding (YHL033C_folding_cytoplasm)
   YHL033C_peptide => YHL033C_folding  (cytoplasm)

13502. biosynthesis L8 from YHL033C (YHL033C_biosynthesis)
   YHL033C_folding => L8  (cytoplasm)

13503. YHL033C Misfolding (YHL033C_misfolding_cytoplasm)
   YHL033C_folding => YHL033C_misfolding  (cytoplasm)

13504. YHL033C refolding (YHL033C_refolding_cytoplasm)
   YHL033C_misfolding => YHL033C_folding  (cytoplasm)

13505. YHL033C Misfolding degradation (YHL033C_degradation_misfolding_cytoplasm)
   YHL033C_misfolding => YHL033C_subunit  (cytoplasm)

13506. degradation of YHL033C Peptide (YHL033C_subunit_degradation)
   332 H2O + 332 ATP + YHL033C_subunit => 332 H+ + 332 phosphate + 13 L-glutamate + 3 L-methionine + 35 L-alanine + 9 L-glutamine + 332 ADP + 10 L-aspartate + 13 L-glycine + 12 L-arginine + 13 L-asparagine + 11 L-serine + L-cysteine + 3 L-histidine + 10 L-isoleucine + 15 L-proline + 14 L-threonine + 2 L-tryptophan + 8 L-tyrosine + 20 L-leucine + 36 L-lysine + 7 L-phenylalanine + 21 L-valine  (cytoplasm)
   Genes: Proteasome

13507. biosynthesis of YLL045C Peptide (YLL045C_translation)
   1055 H2O + 541 ATP + 514 GTP + 5 Ala-tRNA(GCC) + 30 Ala-tRNA(GCU) + 11 Arg-tRNA(AGA) + 12 Asn-tRNA(AAC) + 9 Asp-tRNA(GAC) + Asp-tRNA(GAU) + 9 Gln-tRNA(CAA) + 13 Glu-tRNA(GAA) + 2 Gly-tRNA(GGC) + 11 Gly-tRNA(GGU) + 2 His-tRNA(CAC) + His-tRNA(CAU) + 5 Ile-tRNA(AUC) + 7 Ile-tRNA(AUU) + Leu-tRNA(CUA) + Leu-tRNA(CUU) + 19 Leu-tRNA(UUG) + 3 Lys-tRNA(AAA) + 34 Lys-tRNA(AAG) + Met1-tRNA(AUG1) + 2 Met2-tRNA(AUG) + 7 Phe-tRNA(UUC) + 14 Pro-tRNA(CCA) + Pro-tRNA(CCU) + 6 Ser-tRNA(UCC) + 6 Ser-tRNA(UCU) + 7 Thr-tRNA(ACC) + 7 Thr-tRNA(ACU) + 2 Trp-tRNA(UGG) + 7 Tyr-tRNA(UAC) + Tyr-tRNA(UAU) + 7 Val-tRNA(GUC) + 11 Val-tRNA(GUU) + Cys-tRNA(UGU) => 1055 H+ + 1055 phosphate + 541 ADP + 514 GDP + 3 tRNA(AAA) + 12 tRNA(AAC) + 34 tRNA(AAG) + 7 tRNA(ACC) + 7 tRNA(ACU) + 11 tRNA(AGA) + 5 tRNA(AUC) + 2 tRNA(AUG) + tRNA(AUG1) + 7 tRNA(AUU) + 9 tRNA(CAA) + 2 tRNA(CAC) + tRNA(CAU) + 14 tRNA(CCA) + tRNA(CCU) + tRNA(CUA) + tRNA(CUU) + 13 tRNA(GAA) + 9 tRNA(GAC) + tRNA(GAU) + 5 tRNA(GCC) + 30 tRNA(GCU) + 2 tRNA(GGC) + 11 tRNA(GGU) + 7 tRNA(GUC) + 11 tRNA(GUU) + 7 tRNA(UAC) + tRNA(UAU) + 6 tRNA(UCC) + 6 tRNA(UCU) + 2 tRNA(UGG) + 7 tRNA(UUC) + 19 tRNA(UUG) + tRNA(UGU) + YLL045C_peptide  (cytoplasm)
   Genes: Ribosome

13508. YLL045C folding (YLL045C_folding_cytoplasm)
   YLL045C_peptide => YLL045C_folding  (cytoplasm)

13509. biosynthesis L8 from YLL045C (YLL045C_biosynthesis)
   YLL045C_folding => L8  (cytoplasm)

13510. YLL045C Misfolding (YLL045C_misfolding_cytoplasm)
   YLL045C_folding => YLL045C_misfolding  (cytoplasm)

13511. YLL045C refolding (YLL045C_refolding_cytoplasm)
   YLL045C_misfolding => YLL045C_folding  (cytoplasm)

13512. YLL045C Misfolding degradation (YLL045C_degradation_misfolding_cytoplasm)
   YLL045C_misfolding => YLL045C_subunit  (cytoplasm)

13513. degradation of YLL045C Peptide (YLL045C_subunit_degradation)
   332 H2O + 332 ATP + YLL045C_subunit => 332 H+ + 332 phosphate + 13 L-glutamate + 3 L-methionine + 35 L-alanine + 9 L-glutamine + 332 ADP + 10 L-aspartate + 13 L-glycine + 11 L-arginine + 12 L-asparagine + 12 L-serine + L-cysteine + 3 L-histidine + 12 L-isoleucine + 15 L-proline + 14 L-threonine + 2 L-tryptophan + 8 L-tyrosine + 21 L-leucine + 37 L-lysine + 7 L-phenylalanine + 18 L-valine  (cytoplasm)
   Genes: Proteasome

13514. biosynthesis of YGL147C Peptide (YGL147C_translation)
   787 H2O + 403 ATP + 384 GTP + Ala-tRNA(GCC) + Ala-tRNA(GCG) + 5 Ala-tRNA(GCU) + 9 Arg-tRNA(AGA) + 2 Arg-tRNA(CGU) + 13 Asn-tRNA(AAC) + 6 Asp-tRNA(GAC) + 5 Asp-tRNA(GAU) + 7 Gln-tRNA(CAA) + 9 Glu-tRNA(GAA) + Gly-tRNA(GGC) + 12 Gly-tRNA(GGU) + 4 His-tRNA(CAC) + His-tRNA(CAU) + 12 Ile-tRNA(AUC) + 5 Ile-tRNA(AUU) + Leu-tRNA(UUA) + 9 Leu-tRNA(UUG) + 3 Lys-tRNA(AAA) + 17 Lys-tRNA(AAG) + Met1-tRNA(AUG1) + 2 Met2-tRNA(AUG) + 3 Phe-tRNA(UUC) + 4 Phe-tRNA(UUU) + 4 Pro-tRNA(CCA) + Ser-tRNA(AGC) + Ser-tRNA(UCA) + 3 Ser-tRNA(UCC) + 3 Ser-tRNA(UCU) + 6 Thr-tRNA(ACC) + 6 Thr-tRNA(ACU) + 6 Tyr-tRNA(UAC) + 13 Val-tRNA(GUC) + 14 Val-tRNA(GUU) + Cys-tRNA(UGU) => 787 H+ + 787 phosphate + 403 ADP + 384 GDP + 3 tRNA(AAA) + 13 tRNA(AAC) + 17 tRNA(AAG) + 6 tRNA(ACC) + 6 tRNA(ACU) + 9 tRNA(AGA) + tRNA(AGC) + 12 tRNA(AUC) + 2 tRNA(AUG) + tRNA(AUG1) + 5 tRNA(AUU) + 7 tRNA(CAA) + 4 tRNA(CAC) + tRNA(CAU) + 4 tRNA(CCA) + 2 tRNA(CGU) + 9 tRNA(GAA) + 6 tRNA(GAC) + 5 tRNA(GAU) + tRNA(GCC) + tRNA(GCG) + 5 tRNA(GCU) + tRNA(GGC) + 12 tRNA(GGU) + 13 tRNA(GUC) + 14 tRNA(GUU) + 6 tRNA(UAC) + tRNA(UCA) + 3 tRNA(UCC) + 3 tRNA(UCU) + tRNA(UUA) + 3 tRNA(UUC) + 9 tRNA(UUG) + 4 tRNA(UUU) + tRNA(UGU) + YGL147C_peptide  (cytoplasm)
   Genes: Ribosome

13515. YGL147C folding (YGL147C_folding_cytoplasm)
   YGL147C_peptide => YGL147C_folding  (cytoplasm)

13516. biosynthesis L9 from YGL147C (YGL147C_biosynthesis)
   YGL147C_folding => L9  (cytoplasm)

13517. YGL147C Misfolding (YGL147C_misfolding_cytoplasm)
   YGL147C_folding => YGL147C_misfolding  (cytoplasm)

13518. YGL147C refolding (YGL147C_refolding_cytoplasm)
   YGL147C_misfolding => YGL147C_folding  (cytoplasm)

13519. YGL147C Misfolding degradation (YGL147C_degradation_misfolding_cytoplasm)
   YGL147C_misfolding => YGL147C_subunit  (cytoplasm)

13520. degradation of YGL147C Peptide (YGL147C_subunit_degradation)
   248 H2O + 248 ATP + YGL147C_subunit => 248 H+ + 248 phosphate + 9 L-glutamate + 3 L-methionine + 7 L-alanine + 7 L-glutamine + 248 ADP + 11 L-aspartate + 13 L-glycine + 11 L-arginine + 13 L-asparagine + 8 L-serine + L-cysteine + 5 L-histidine + 17 L-isoleucine + 4 L-proline + 12 L-threonine + 6 L-tyrosine + 10 L-leucine + 20 L-lysine + 7 L-phenylalanine + 27 L-valine  (cytoplasm)
   Genes: Proteasome

13521. biosynthesis of YNL067W Peptide (YNL067W_translation)
   842 H2O + 458 ATP + 384 GTP + 2 Ala-tRNA(GCC) + Ala-tRNA(GCG) + 4 Ala-tRNA(GCU) + 9 Arg-tRNA(AGA) + 2 Arg-tRNA(CGU) + 12 Asn-tRNA(AAC) + Asn-tRNA(AAU) + 7 Asp-tRNA(GAC) + 5 Asp-tRNA(GAU) + 7 Gln-tRNA(CAA) + 9 Glu-tRNA(GAA) + 12 Gly-tRNA(GGU) + 3 His-tRNA(CAC) + 2 His-tRNA(CAU) + 11 Ile-tRNA(AUC) + 7 Ile-tRNA(AUU) + Leu-tRNA(UUA) + 8 Leu-tRNA(UUG) + 2 Lys-tRNA(AAA) + 18 Lys-tRNA(AAG) + Met1-tRNA(AUG1) + 3 Met2-tRNA(AUG) + 5 Phe-tRNA(UUC) + 2 Phe-tRNA(UUU) + 4 Pro-tRNA(CCA) + Ser-tRNA(AGC) + 3 Ser-tRNA(UCC) + 4 Ser-tRNA(UCU) + 6 Thr-tRNA(ACC) + 5 Thr-tRNA(ACU) + 6 Tyr-tRNA(UAC) + Val-tRNA(GUA) + 11 Val-tRNA(GUC) + 15 Val-tRNA(GUU) + Cys-tRNA(UGU) => 842 H+ + 842 phosphate + 458 ADP + 384 GDP + 2 tRNA(AAA) + 12 tRNA(AAC) + 18 tRNA(AAG) + tRNA(AAU) + 6 tRNA(ACC) + 5 tRNA(ACU) + 9 tRNA(AGA) + tRNA(AGC) + 11 tRNA(AUC) + 3 tRNA(AUG) + tRNA(AUG1) + 7 tRNA(AUU) + 7 tRNA(CAA) + 3 tRNA(CAC) + 2 tRNA(CAU) + 4 tRNA(CCA) + 2 tRNA(CGU) + 9 tRNA(GAA) + 7 tRNA(GAC) + 5 tRNA(GAU) + 2 tRNA(GCC) + tRNA(GCG) + 4 tRNA(GCU) + 12 tRNA(GGU) + tRNA(GUA) + 11 tRNA(GUC) + 15 tRNA(GUU) + 6 tRNA(UAC) + 3 tRNA(UCC) + 4 tRNA(UCU) + tRNA(UUA) + 5 tRNA(UUC) + 8 tRNA(UUG) + 2 tRNA(UUU) + tRNA(UGU) + YNL067W_peptide  (cytoplasm)
   Genes: Ribosome

13522. YNL067W folding (YNL067W_folding_cytoplasm)
   YNL067W_peptide => YNL067W_folding  (cytoplasm)

13523. biosynthesis L9 from YNL067W (YNL067W_biosynthesis)
   YNL067W_folding => L9  (cytoplasm)

13524. YNL067W Misfolding (YNL067W_misfolding_cytoplasm)
   YNL067W_folding => YNL067W_misfolding  (cytoplasm)

13525. YNL067W refolding (YNL067W_refolding_cytoplasm)
   YNL067W_misfolding => YNL067W_folding  (cytoplasm)

13526. YNL067W Misfolding degradation (YNL067W_degradation_misfolding_cytoplasm)
   YNL067W_misfolding => YNL067W_subunit  (cytoplasm)

13527. degradation of YNL067W Peptide (YNL067W_subunit_degradation)
   248 H2O + 248 ATP + YNL067W_subunit => 248 H+ + 248 phosphate + 9 L-glutamate + 4 L-methionine + 7 L-alanine + 7 L-glutamine + 248 ADP + 12 L-aspartate + 12 L-glycine + 11 L-arginine + 13 L-asparagine + 8 L-serine + L-cysteine + 5 L-histidine + 18 L-isoleucine + 4 L-proline + 11 L-threonine + 6 L-tyrosine + 9 L-leucine + 20 L-lysine + 7 L-phenylalanine + 27 L-valine  (cytoplasm)
   Genes: Proteasome

13528. biosynthesis of YLR075W Peptide (YLR075W_translation)
   912 H2O + 468 ATP + 444 GTP + 4 Ala-tRNA(GCC) + Ala-tRNA(GCG) + 15 Ala-tRNA(GCU) + 20 Arg-tRNA(AGA) + 2 Arg-tRNA(CGU) + 9 Asn-tRNA(AAC) + 6 Asp-tRNA(GAC) + 5 Asp-tRNA(GAU) + 8 Gln-tRNA(CAA) + 12 Glu-tRNA(GAA) + 14 Gly-tRNA(GGU) + 2 His-tRNA(CAC) + 3 His-tRNA(CAU) + 6 Ile-tRNA(AUC) + 4 Ile-tRNA(AUU) + Leu-tRNA(UUA) + 16 Leu-tRNA(UUG) + 22 Lys-tRNA(AAG) + Met1-tRNA(AUG1) + 3 Met2-tRNA(AUG) + 9 Phe-tRNA(UUC) + Phe-tRNA(UUU) + 8 Pro-tRNA(CCA) + 2 Pro-tRNA(CCU) + Ser-tRNA(AGC) + 4 Ser-tRNA(UCC) + 7 Ser-tRNA(UCU) + 3 Thr-tRNA(ACC) + 2 Thr-tRNA(ACU) + 2 Trp-tRNA(UGG) + 9 Tyr-tRNA(UAC) + 10 Val-tRNA(GUC) + 5 Val-tRNA(GUU) + 4 Cys-tRNA(UGU) => 912 H+ + 912 phosphate + 468 ADP + 444 GDP + 9 tRNA(AAC) + 22 tRNA(AAG) + 3 tRNA(ACC) + 2 tRNA(ACU) + 20 tRNA(AGA) + tRNA(AGC) + 6 tRNA(AUC) + 3 tRNA(AUG) + tRNA(AUG1) + 4 tRNA(AUU) + 8 tRNA(CAA) + 2 tRNA(CAC) + 3 tRNA(CAU) + 8 tRNA(CCA) + 2 tRNA(CCU) + 2 tRNA(CGU) + 12 tRNA(GAA) + 6 tRNA(GAC) + 5 tRNA(GAU) + 4 tRNA(GCC) + tRNA(GCG) + 15 tRNA(GCU) + 14 tRNA(GGU) + 10 tRNA(GUC) + 5 tRNA(GUU) + 9 tRNA(UAC) + 4 tRNA(UCC) + 7 tRNA(UCU) + 2 tRNA(UGG) + tRNA(UUA) + 9 tRNA(UUC) + 16 tRNA(UUG) + tRNA(UUU) + 4 tRNA(UGU) + YLR075W_peptide  (cytoplasm)
   Genes: Ribosome

13529. YLR075W folding (YLR075W_folding_cytoplasm)
   YLR075W_peptide => YLR075W_folding  (cytoplasm)

13530. biosynthesis L10 from YLR075W (YLR075W_biosynthesis)
   YLR075W_folding => L10  (cytoplasm)

13531. YLR075W Misfolding (YLR075W_misfolding_cytoplasm)
   YLR075W_folding => YLR075W_misfolding  (cytoplasm)

13532. YLR075W refolding (YLR075W_refolding_cytoplasm)
   YLR075W_misfolding => YLR075W_folding  (cytoplasm)

13533. YLR075W Misfolding degradation (YLR075W_degradation_misfolding_cytoplasm)
   YLR075W_misfolding => YLR075W_subunit  (cytoplasm)

13534. degradation of YLR075W Peptide (YLR075W_subunit_degradation)
   287 H2O + 287 ATP + YLR075W_subunit => 287 H+ + 287 phosphate + 12 L-glutamate + 4 L-methionine + 20 L-alanine + 8 L-glutamine + 287 ADP + 11 L-aspartate + 14 L-glycine + 22 L-arginine + 9 L-asparagine + 12 L-serine + 4 L-cysteine + 5 L-histidine + 10 L-isoleucine + 10 L-proline + 5 L-threonine + 2 L-tryptophan + 9 L-tyrosine + 17 L-leucine + 22 L-lysine + 10 L-phenylalanine + 15 L-valine  (cytoplasm)
   Genes: Proteasome

13535. biosynthesis of YPR102C Peptide (YPR102C_translation)
   751 H2O + 401 ATP + 350 GTP + 3 Ala-tRNA(GCC) + 6 Ala-tRNA(GCU) + 15 Arg-tRNA(AGA) + Arg-tRNA(CGU) + 7 Asn-tRNA(AAC) + 7 Asp-tRNA(GAC) + 4 Asp-tRNA(GAU) + 6 Gln-tRNA(CAA) + 9 Glu-tRNA(GAA) + Glu-tRNA(GAG) + 15 Gly-tRNA(GGU) + 3 His-tRNA(CAC) + 4 Ile-tRNA(AUC) + 6 Ile-tRNA(AUU) + 3 Leu-tRNA(UUA) + 8 Leu-tRNA(UUG) + 3 Lys-tRNA(AAA) + 14 Lys-tRNA(AAG) + Met1-tRNA(AUG1) + 3 Met2-tRNA(AUG) + 7 Phe-tRNA(UUC) + 4 Pro-tRNA(CCA) + Pro-tRNA(CCU) + 4 Ser-tRNA(UCC) + 6 Ser-tRNA(UCU) + Thr-tRNA(ACA) + 5 Thr-tRNA(ACC) + 5 Thr-tRNA(ACU) + Trp-tRNA(UGG) + 3 Tyr-tRNA(UAC) + 2 Tyr-tRNA(UAU) + 8 Val-tRNA(GUC) + 7 Val-tRNA(GUU) + Cys-tRNA(UGU) => 751 H+ + 751 phosphate + 401 ADP + 350 GDP + 3 tRNA(AAA) + 7 tRNA(AAC) + 14 tRNA(AAG) + tRNA(ACA) + 5 tRNA(ACC) + 5 tRNA(ACU) + 15 tRNA(AGA) + 4 tRNA(AUC) + 3 tRNA(AUG) + tRNA(AUG1) + 6 tRNA(AUU) + 6 tRNA(CAA) + 3 tRNA(CAC) + 4 tRNA(CCA) + tRNA(CCU) + tRNA(CGU) + 9 tRNA(GAA) + 7 tRNA(GAC) + tRNA(GAG) + 4 tRNA(GAU) + 3 tRNA(GCC) + 6 tRNA(GCU) + 15 tRNA(GGU) + 8 tRNA(GUC) + 7 tRNA(GUU) + 3 tRNA(UAC) + 2 tRNA(UAU) + 4 tRNA(UCC) + 6 tRNA(UCU) + tRNA(UGG) + 3 tRNA(UUA) + 7 tRNA(UUC) + 8 tRNA(UUG) + tRNA(UGU) + YPR102C_peptide  (cytoplasm)
   Genes: Ribosome

13536. YPR102C folding (YPR102C_folding_cytoplasm)
   YPR102C_peptide => YPR102C_folding  (cytoplasm)

13537. biosynthesis L11 from YPR102C (YPR102C_biosynthesis)
   YPR102C_folding => L11  (cytoplasm)

13538. YPR102C Misfolding (YPR102C_misfolding_cytoplasm)
   YPR102C_folding => YPR102C_misfolding  (cytoplasm)

13539. YPR102C refolding (YPR102C_refolding_cytoplasm)
   YPR102C_misfolding => YPR102C_folding  (cytoplasm)

13540. YPR102C Misfolding degradation (YPR102C_degradation_misfolding_cytoplasm)
   YPR102C_misfolding => YPR102C_subunit  (cytoplasm)

13541. degradation of YPR102C Peptide (YPR102C_subunit_degradation)
   226 H2O + 226 ATP + YPR102C_subunit => 226 H+ + 226 phosphate + 10 L-glutamate + 4 L-methionine + 9 L-alanine + 6 L-glutamine + 226 ADP + 11 L-aspartate + 15 L-glycine + 16 L-arginine + 7 L-asparagine + 10 L-serine + L-cysteine + 3 L-histidine + 10 L-isoleucine + 5 L-proline + 11 L-threonine + L-tryptophan + 5 L-tyrosine + 11 L-leucine + 17 L-lysine + 7 L-phenylalanine + 15 L-valine  (cytoplasm)
   Genes: Proteasome